A KEGG organism pathway
Organism: Streptomyces sp. 71268 (Prokaryotes > Bacteria > Actinomycetota > Streptomyces)
Genes are placed on KEGG's reference pathway by orthology. The organism may not use every step.
Only part of this genome's gene assignments is listed here.

## Reactions
5-Aminopentanoate <=> 5-Oxopentanoate. 5-Aminopentanoate + 2-Oxoglutarate <=> 5-Oxopentanoate + L-Glutamate (R02274, EC 2.6.1.48). Catalysed by 4-aminobutyrate aminotransferase / (S)-3-amino-2-methylpropionate transaminase / 5-aminovalerate transaminase: gabT (OYE22_07555).
5-Oxopentanoate <=> Glutarate. 5-Oxopentanoate + NAD+ + H2O <=> Glutarate + NADH + H+ (R02401, EC 1.2.1.20). Catalysed by succinate-semialdehyde dehydrogenase / glutarate-semialdehyde dehydrogenase: OYE22_20305, OYE22_32240.
(S)-2-Hydroxyglutarate => 2-Oxoglutarate. (S)-2-Hydroxyglutarate + Quinone <=> 2-Oxoglutarate + Hydroquinone (R12217, EC 1.1.5.13). Catalysed by (S)-2-hydroxyglutarate dehydrogenase: lhgO (OYE22_14085).
Crotonoyl-CoA => (S)-3-Hydroxybutanoyl-CoA. (S)-3-Hydroxybutanoyl-CoA <=> Crotonoyl-CoA + H2O (R03026, EC 4.2.1.17). Catalysed by enoyl-CoA hydratase: OYE22_08490, OYE22_31195; 3-hydroxyacyl-CoA dehydrogenase / enoyl-CoA hydratase / 3-hydroxybutyryl-CoA epimerase: OYE22_29300.
(S)-3-Hydroxybutanoyl-CoA <=> Acetoacetyl-CoA. (S)-3-Hydroxybutanoyl-CoA + NAD+ <=> Acetoacetyl-CoA + NADH + H+ (R01975, EC 1.1.1.35). Catalysed by 3-hydroxyacyl-CoA dehydrogenase / enoyl-CoA hydratase / 3-hydroxybutyryl-CoA epimerase: OYE22_29300.
Acetoacetyl-CoA => Acetyl-CoA. 2 Acetyl-CoA <=> CoA + Acetoacetyl-CoA (R00238, EC 2.3.1.9). Catalysed by acetyl-CoA C-acetyltransferase: OYE22_08795, OYE22_21180, OYE22_25150, OYE22_29295.
Enzyme N6-(dihydrolipoyl)lysine => Enzyme N6-(lipoyl)lysine. Enzyme N6-(dihydrolipoyl)lysine + NAD+ <=> Enzyme N6-(lipoyl)lysine + NADH + H+ (R07618, EC 1.8.1.4). Catalysed by dihydrolipoyl dehydrogenase: OYE22_06150, lpdA (OYE22_25920).
4-Trimethylammoniobutanal => 4-Trimethylammoniobutanoate. 4-Trimethylammoniobutanal + NAD+ + H2O <=> 4-Trimethylammoniobutanoate + NADH + H+ (R03283, EC 1.2.1.3). Catalysed by aldehyde dehydrogenase (NAD+): OYE22_00345, OYE22_05055, OYE22_18050, OYE22_20845.

The pathway described above: Lysine degradation - Streptomyces sp. 71268
KEGG pathway strz00310
Class: Metabolism > Amino acid metabolism
